One subsystem of Paenibacillus_SEED_model (davidarturolr/BCOM4102), a genome-scale metabolic model of an organism or community that the file does not name: 3 reactions and 1 gene.
The model file names no subsystems; reactions are grouped by the subsystem or pathway that their identifiers have in BiGG, VMH, KEGG or MetaCyc, so a group may be only a fragment of its pathway.

1. 4-hydroxy-5-phenyltetrahydro-1,3-oxazin-2-one:NAD+ oxidoreductase, EC 1.1.1.1
   NAD + 4-Hydroxy-5-phenyltetrahydro-1,3-oxazin-2-one <=> NADH + H+ + 5-Phenyl-1,3-oxazinane-2,4-dione  (cytosol_0)
   Genes: fig|6666666.757261.peg.2339

2. alcophosphamide:NAD+ oxidoreductase, EC 1.1.1.1
   NADH + H+ + Aldophosphamide <=> NAD + Alcophosphamide  (cytosol_0)
   Genes: fig|6666666.757261.peg.2339

3. 2-phenyl-1,3-propanediol monocarbamate:NAD+ oxidoreductase, EC 1.1.1.1
   NAD + 2-Phenyl-1,3-propanediol monocarbamate <=> NADH + H+ + 3-Carbamoyl-2-phenylpropionaldehyde  (cytosol_0)
   Genes: fig|6666666.757261.peg.2339

Subsystem: Drug metabolism - cytochrome P450